One subsystem of The modle of strain K12 (y1zh2/the-GEM-of-Kosakonia), a genome-scale metabolic model of an organism or community that the file does not name: 7 reactions and 1 gene.
The model file names no subsystems; reactions are grouped by the subsystem or pathway that their identifiers have in BiGG, VMH, KEGG or MetaCyc, so a group may be only a fragment of its pathway.

1. Benzyl alcohol dehydrogenase, EC 1.1.1.1, 1.1.1.21, 1.1.1.90
   Benzyl alcohol + Nicotinamide adenine dinucleotide <=> Benzaldehyde + H+ + Nicotinamide adenine dinucleotide - reduced  (cytosol)

2. Benzylsuccinate synthase, EC 4.1.99.11
   Fumarate + Toluene <=> Benzylsuccinate  (cytosol)

3. Benzylsuccinate CoA-transferase, EC 2.8.3.15
   Benzylsuccinate + Succinyl-CoA <=> Benzylsuccinyl-CoA + Succinate  (cytosol)

4. Benzylsuccinyl-CoA dehydrogenase
   Benzylsuccinyl-CoA + Flavin adenine dinucleotide oxidized <=> Flavin adenine dinucleotide reduced + E-Phenylitaconyl-CoA  (cytosol)

5. Phenylitaconyl-CoA hydratase, EC 4.2.1.-
   H2O + E-Phenylitaconyl-CoA <=> (Hydroxymethylphenyl)succinyl-CoA  (cytosol)

6. 2-[hydroxy(phenyl)methyl]-succinyl-CoA dehydrogenase
   (Hydroxymethylphenyl)succinyl-CoA + Nicotinamide adenine dinucleotide <=> H+ + Nicotinamide adenine dinucleotide - reduced + O-Succinylbenzoyl-CoA  (cytosol)
   Genes: orf03940

7. P-cresol methylhydroxylase / 4-hydroxybenzyl alcohol dehydrogenase(membrane bound, enzyme)
   4-Hydroxy-benzyl alcohol [periplasm] + Menaquinone 8 [cytosol] => 4-Hydroxybenzaldehyde [periplasm] + Menaquinol 8 [cytosol]

Subsystem: Aromatic Compound degradation